AGORA 1.03 Listeria monocytogenes SLCC 2540: Vitamin B12 metabolism
Organism: Listeria monocytogenes SLCC 2540
35 reactions and 22 genes.

1. Cobinamide adenyltransferase (CBIAT), EC 2.5.1.17
   ATP + Cobinamide + H+ <-> Adenosyl cobinamide + triphosphate(5-)  (cytosol)
   Genes: 879089.6.peg.1148 or 879089.6.peg.1193

2. Adenosyl cobinamide kinase (ADOCBIK), EC 2.7.1.156
   Adenosyl cobinamide + ATP -> Adenosyl cobinamide phosphate + ADP + H+  (cytosol)
   Genes: 879089.6.peg.1130

3. Adenosyl cobinamide phosphate guanyltransferase (ACBIPGT), EC 2.7.7.62
   Adenosyl cobinamide phosphate + GTP + H+ -> Adenosine-GDP-cobinamide + Diphosphate  (cytosol)
   Genes: 879089.6.peg.1130

4. Adenosylcobalamin 5-phosphate synthase (ADOCBLS), EC 2.7.8.26
   Adenosine-GDP-cobinamide + N1-(alpha-D-ribosyl)-5,6-dimethylbenzimidazole -> Adenosylcobalamin + GMP + H+  (cytosol)
   Genes: 879089.6.peg.1131

5. cob(I)alamin adenosyltransferase (CBLAT), EC 2.5.1.17
   ATP + Cob(I)alamin + H+ <-> Adenosylcobalamin + triphosphate(5-)  (cytosol)
   Genes: 879089.6.peg.1148 or 879089.6.peg.1193

6. Adenosyl cobinamide kinase (GTP) (ADOCBIK2)
   Adenosyl cobinamide + GTP -> Adenosyl cobinamide phosphate + GDP + H+  (cytosol)
   Genes: 879089.6.peg.1130

7. NADH cobIIalamin oxidoreductase (CBL2D)
   2 Cob(I)alamin + H+ + NAD+ <-> 2 Cob(II)alamin + NADH  (cytosol)
   Genes: 879089.6.peg.1125

8. Oxygen Independent coproporphyrinogen-III oxidase (CPPPGO2), EC 1.3.98.3, 1.3.99.22
   2 S-Adenosyl-L-methionine + Coproporphyrinogen III -> 2 CO2 + 2 5-Deoxyadenosine + 2 L-methionine + Protoporphyrinogen IX  (cytosol)

9. protoporphyrinogen oxidase (anaerobic) (PPPGO3), EC 1.3.3.4
   3 Fumarate + Protoporphyrinogen IX -> Protoporphyrin + 3 Succinate  (cytosol)

10. cob(I)yrinic acid a,c-diamide adenosyltransferase (CYRDAAT), EC 2.5.1.17
   ATP + Cob(I)yrinate a,c diamide + H+ -> Adenosyl cobyrinate diamide + triphosphate(5-)  (cytosol)
   Genes: 879089.6.peg.1148 or 879089.6.peg.1193

11. adenosylcobyric acid synthase (glutamine-hydrolysing) (ADCYRS), EC 6.3.5.10
   Adenosyl cobyrinate diamide + 4 ATP + 4 L-glutamine + 4 H2O -> adenosyl-cobyric acid + 4 ADP + 4 L-glutamate(1-) + 4 H+ + 4 phosphate  (cytosol)
   Genes: 879089.6.peg.1192

12. adenosylcobinamide-phosphate synthase (ADCPS1), EC 6.3.1.10
   adenosyl-cobyric acid + 1-Aminopropan-2-ol + ATP -> Adenosyl cobinamide + ADP + H+ + phosphate  (cytosol)
   Genes: 879089.6.peg.1176

13. adenosylcobinamide-phosphate synthase (ADCPS2), EC 6.3.1.10
   adenosyl-cobyric acid + D-1-Aminopropan-2-ol O-phosphate + ATP -> Adenosyl cobinamide phosphate + ADP + H+ + phosphate  (cytosol)
   Genes: 879089.6.peg.1176

14. L threonine kinase (LTHRK), EC 2.7.1.177
   ATP + L-threonine -> ADP + H+ + L-Threonine O-3-phosphate  (cytosol)
   Genes: 879089.6.peg.1154

15. threonine-phosphate decarboxylase (THRPD)
   H+ + L-Threonine O-3-phosphate -> D-1-Aminopropan-2-ol O-phosphate + CO2  (cytosol)
   Genes: 879089.6.peg.1153

16. precorrin-3B C17-methyltransferase (PC17M), EC 2.1.1.131
   S-Adenosyl-L-methionine + Precorrin 3B -> S-Adenosyl-L-homocysteine + 3 H+ + Precorrin 4  (cytosol)
   Genes: 879089.6.peg.1183

17. precorrin-4 C11-methyltransferase (PC11M), EC 2.1.1.133
   S-Adenosyl-L-methionine + Precorrin 4 -> S-Adenosyl-L-homocysteine + H+ + Precorrin 5  (cytosol)
   Genes: 879089.6.peg.1181

18. precorrin-6A reductase (PC6AR), EC 1.3.1.54
   H+ + NADPH + Precorrin 6A -> NADP+ + Precorrin 6B  (cytosol)
   Genes: 879089.6.peg.1184

19. precorrin-6Y C5,15-methyltransferase (decarboxylating) (PC6YM), EC 2.1.1.132
   2 S-Adenosyl-L-methionine + Precorrin 6B -> 2 S-Adenosyl-L-homocysteine + CO2 + 2 H+ + Precorrin 8  (cytosol)
   Genes: 879089.6.peg.1179 or 879089.6.peg.1180

20. precorrin-8X methylmutase (PC8XM), EC 5.4.99.61
   H+ + Precorrin 8 -> Hydrogenobyrinate  (cytosol)
   Genes: 879089.6.peg.1177

21. Hydrogenobyrinate  <=> Hydrogenobyrinate a,c diamide (R05224)
   2 ATP + 2 L-glutamine + H2O + Hydrogenobyrinate -> 2 ADP + 2 L-glutamate(1-) + H+ + Hydrogenobyrinate a,c diamide + Diphosphate  (cytosol)
   Genes: 879089.6.peg.1175

22. alpha-ribazole 5-phosphate phosphatase (RZ5PP), EC 3.1.3.73
   N1-(5-Phospho-alpha-D-ribosyl)-5,6-dimethylbenzimidazole + H2O -> phosphate + N1-(alpha-D-ribosyl)-5,6-dimethylbenzimidazole  (cytosol)
   Genes: 879089.6.peg.1132

23. uroporphyrinogen methyltransferase (UPP3MT), EC 2.1.1.107
   2 S-Adenosyl-L-methionine + Uroporphyrinogen III -> 2 S-Adenosyl-L-homocysteine + dihydrosirohydrochlorin + H+  (cytosol)
   Genes: 879089.6.peg.1185

24. precorrin-2 C20-methyltransferase (PC20M), EC 2.1.1.130
   S-Adenosyl-L-methionine + dihydrosirohydrochlorin -> S-Adenosyl-L-homocysteine + H+ + Precorrin 3 A  (cytosol)
   Genes: 879089.6.peg.1187

25. sirohydrochlorin dehydrogenase (NAD) (SHCHD2), EC 1.3.1.76
   dihydrosirohydrochlorin + NAD+ -> H+ + NADH + sirohydrochlorin  (cytosol)
   Genes: 879089.6.peg.1185 or 879089.6.peg.1124

26. sirohydrochlorin cobaltochelatase, irreversible (SHCHCC2)
   Co2+ + sirohydrochlorin -> cobalt-precorrin 2 + H+  (cytosol)
   Genes: 879089.6.peg.1186

27. precorrin-2 C20-methyltransferase (CPC2MT), EC 2.1.1.151
   S-Adenosyl-L-methionine + cobalt-precorrin 2 -> S-Adenosyl-L-homocysteine + cobalt-precorrin 3 + H+  (cytosol)
   Genes: 879089.6.peg.1187

28. precorrin-3B C17-methyltransferase (CPC3MT), EC 2.1.1.131
   S-Adenosyl-L-methionine + cobalt-precorrin 3 -> S-Adenosyl-L-homocysteine + cobalt-precorrin 4  (cytosol)
   Genes: 879089.6.peg.1183

29. precorrin-4 C11-methyltransferase (CPC4MT), EC 2.1.1.133
   S-Adenosyl-L-methionine + cobalt-precorrin 4 -> S-Adenosyl-L-homocysteine + cobalt-precorrin 5 + H+  (cytosol)
   Genes: 879089.6.peg.1181

30. precorrin-5 C1-methyltransferase (CPC5MT), EC 2.1.1.-
   S-Adenosyl-L-methionine + cobalt-precorrin 5 + H2O -> acetaldehyde + S-Adenosyl-L-homocysteine + cobalt-precorrin 6 + H+  (cytosol)
   Genes: 879089.6.peg.1182

31. precorrin-6A reductase (CPC6R), EC 1.3.1.54
   cobalt-precorrin 6 + H+ + NADPH -> cobalt-dihydro-precorrin 6 + NADP+  (cytosol)
   Genes: 879089.6.peg.1184

32. precorrin-6Y C5,15-methyltransferase (decarboxylating) (CPC6MT), EC 2.1.1.132
   2 S-Adenosyl-L-methionine + cobalt-dihydro-precorrin 6 -> 2 S-Adenosyl-L-homocysteine + CO2 + cobalt-precorrin 8 + H+  (cytosol)
   Genes: 879089.6.peg.1180

33. precorrin-8X methylmutase (CPC8MM), EC 5.4.99.60
   cobalt-precorrin 8 <-> Cobyrinate  (cytosol)
   Genes: 879089.6.peg.1177

34. Cob(II)yrinate a,c-diamide synthase (glutamine-hydrolysing) (CYRDAS)
   2 ATP + Cobyrinate + 2 L-glutamine + H2O -> 2 ADP + Cob(II)yrinate a,c diamide + 2 L-glutamate(1-) + H+ + Diphosphate  (cytosol)
   Genes: 879089.6.peg.1175

35. sirohydrochlorin ferrochelatase (SHCHF), EC 4.99.1.4
   Fe2+ + sirohydrochlorin -> 3 H+ + Siroheme  (cytosol)